Cysteine and methionine metabolism in an organism or community that the file does not name
Subsystem of bin11.fa_assembly.RAST.mdl (vicru93/Community-scale-metabolic-modelling-in-AD), a genome-scale metabolic model of an organism or community that the file does not name. It holds 5 reactions and 2 genes.
The model file names no subsystems; reactions are grouped by the subsystem or pathway that their identifiers have in BiGG, VMH, KEGG or MetaCyc, so a group may be only a fragment of its pathway.

1. L-Cysteine:2-oxoglutarate aminotransferase (rxn00647_c0), EC 2.6.1.3, 2.6.1.1
   2-Oxoglutarate + L-Cysteine <-> L-Glutamate + Mercaptopyruvate  (cytosol)
   Genes: bin11.fa_assembly.RAST.CDS.376 and bin11.fa_assembly.RAST.CDS.376_mRNA
   Rhea 17444; KEGG R00895; MetaNetX MNXR96990

2. L-Cysteate:2-oxoglutarate aminotransferase (rxn01757_c0), EC 2.6.1.1
   2-Oxoglutarate + L-Cysteate <-> L-Glutamate + 3-Sulfopyruvate  (cytosol)
   Genes: bin11.fa_assembly.RAST.CDS.376 and bin11.fa_assembly.RAST.CDS.376_mRNA
   KEGG R02433; MetaNetX MNXR95161

3. Methylthioadenosine methylthioribohydrolase (rxn01021_c0), EC 3.2.2.9, 3.2.2.16
   H2O + 5-Methylthioadenosine -> Adenine + 5-Methylthio-D-ribose  (cytosol)
   Rhea 13620, 13618; KEGG R01401; MetaNetX MNXR101744, MNXR138642

4. S-Adenosyl-L-homocysteine homocysteinylribohydrolase (rxn00143_c0), EC 3.2.2.9
   H2O + S-Adenosyl-homocysteine -> S-Ribosylhomocysteine + Adenine  (cytosol)
   Rhea 17806, 17808; KEGG R00194; MetaNetX MNXR95625

5. 3-Mercaptopyruvate:cyanide sulfurtransferase (rxn02229_c0), EC 2.8.1.2
   Pyruvate + H2S2O3 -> Sulfite + Mercaptopyruvate  (cytosol)
   Rhea 21743; KEGG R03105; MetaNetX MNXR107950

Genes: bin11.fa_assembly.RAST.CDS.376, bin11.fa_assembly.RAST.CDS.376_mRNA